Path2Models BMID000000141054: Fatty acid degradation
Organism: Sulfolobus islandicus (strain M.16.27)
8 reactions and 28 genes.
The model assigns no subsystems; reactions are grouped by the KEGG pathway of their KEGG reaction, so a group may be only a fragment of its pathway. Arrows are two-way because the pipeline did not curate directions.

- CoA + 3-oxohexanoyl-CoA ⇌ acetyl-CoA(4-) + butanoyl-CoA in the intracellular. butanoyl-CoA:acetyl-CoA C-butanoyltransferase (EC 2.3.1.155, 2.3.1.16, 2.3.1.9), encoded by M1627_RS00860 or M1627_RS01420 or M1627_RS03370 or M1627_RS03375 or M1627_RS04055 or M1627_RS12630 or M1627_RS13775.
- CoA + acetoacetyl-CoA(4-) ⇌ 2 acetyl-CoA(4-) in the intracellular. Acetyl-CoA:acetyl-CoA C-acetyltransferase (EC 2.3.1.16, 2.3.1.9), encoded by M1627_RS00860 or M1627_RS01420 or M1627_RS03370 or M1627_RS03375 or M1627_RS04055 or M1627_RS12630 or M1627_RS13775.
- diphosphate(3-) + AMP + palmitoyl-CoA ⇌ palmitate + CoA + ATP in the intracellular. Palmitate:CoA ligase (AMP-forming) (EC 6.2.1.12, 6.2.1.3), encoded by M1627_RS11945 or MetaCyc_GH3D_318_MONOMER.
- H2O + crotonoyl-CoA(4-) ⇌ (S)-3-hydroxybutanoyl-CoA(4-) in the intracellular. (S)-3-Hydroxybutanoyl-CoA hydro-lyase (EC 4.2.1.-, 4.2.1.116, 4.2.1.17, 4.2.1.55), encoded by M1627_RS01495 or MetaCyc_GH3D_417_MONOMER or MetaCyc_GH3D_912_MONOMER or MetaCyc_GH3D_927_MONOMER or MetaCyc_GH3D_942_MONOMER or MetaCyc_GH3D_1656_MONOMER or MetaCyc_GH3D_2240_MONOMER or MetaCyc_GH3D_2848_MONOMER or MetaCyc_GH3D_2849_MONOMER.
- H(+) + NADH(2-) + acetoacetyl-CoA(4-) ⇌ (S)-3-hydroxybutanoyl-CoA(4-) + NAD(+) in the intracellular. (S)-3-Hydroxybutanoyl-CoA:NAD+ oxidoreductase (EC 1.1.1.157, 1.1.1.211, 1.1.1.35), encoded by M1627_RS01495 or M1627_RS12265 or M1627_RS12640.
- H(+) + NADH(2-) + aldehyde ⇌ NAD(+) + a primary alcohol in the intracellular. primary_alcohol:NAD+ oxidoreductase (EC 1.1.1.1, 1.1.1.71), encoded by M1627_RS04530 or MetaCyc_GH3D_290_MONOMER or MetaCyc_GH3D_1475_MONOMER.
- H2O + aldehyde + NAD(+) ⇌ 2 H(+) + NADH(2-) + fatty acid anion in the intracellular. Aldehyde:NAD+ oxidoreductase (EC 1.2.1.3, 1.2.1.5), encoded by aldhT or MetaCyc_GH3D_422_MONOMER or MetaCyc_GH3D_1147_MONOMER or MetaCyc_GH3D_2338_MONOMER or MetaCyc_GH3D_2423_MONOMER.
- H2O + trans-dec-2-enoyl-CoA ⇌ (S)-3-hydroxydecanoyl-CoA in the intracellular. (S)-Hydroxydecanoyl-CoA hydro-lyase (EC 4.2.1.17, 4.2.1.74), encoded by MetaCyc_GH3D_417_MONOMER or MetaCyc_GH3D_912_MONOMER or MetaCyc_GH3D_927_MONOMER or MetaCyc_GH3D_942_MONOMER or MetaCyc_GH3D_1656_MONOMER or MetaCyc_GH3D_2240_MONOMER or MetaCyc_GH3D_2848_MONOMER or MetaCyc_GH3D_2849_MONOMER.